1262741.0 (lanl/friendlyNets): Pyruvate metabolism
Organism: Bacteroides sp. CAG:530
4 reactions and 4 genes.
The model file names no subsystems; reactions are grouped by the subsystem or pathway that their identifiers have in BiGG, VMH, KEGG or MetaCyc, so a group may be only a fragment of its pathway.

- Oxaloacetate + H+ -> CO2 + Pyruvate in the cytosol. oxaloacetate carboxy-lyase (pyruvate-forming) (EC 1.1.1.38, 1.1.1.40, 4.1.1.112), encoded by CDA76821.1.
- ATP + Phosphate + Pyruvate -> PPi + AMP + Phosphoenolpyruvate + 2 H+ in the cytosol. ATP:pyruvate,phosphate phosphotransferase (EC 2.7.9.1), encoded by CDA75209.1.
- NADP + L-Malate -> NADPH + CO2 + Pyruvate in the cytosol. (S)-Malate:NADP+ oxidoreductase(oxaloacetate-decarboxylating) (EC 1.1.1.40), encoded by CDA76040.1.
- Acetyl-CoA + Formate -> CoA + Pyruvate in the cytosol. Acetyl-CoA:formate C-acetyltransferase (EC 2.3.1.54), encoded by CDA74632.1.

Genes: CDA76821.1, CDA75209.1, CDA76040.1, CDA74632.1